Organism: Escherichia coli
Category: Metabolic

## Summary
Phospholipids are membrane components in E. coli. The major phospholipids of E. coli are phosphatidylethanolamine, phosphatidylglycerol and cardiolipin. All phospholipids contain sn-glycerol-3-phosphate esterified with fatty acids at the sn-1 and sn-2 positions. The reaction starts from a glycerone phosphate (dihydroxyacetone phosphate) produced in glycolysis. The glycerone phosphate is transformed to a sn-glycerol 3-phosphate (glycerol 3 phosphate) by NADPH driven glycerol-3-phosphate dehydrogenase. Sn-glycerol 3-phosphate is transformed to a 1-acyl-sn-glycerol 3-phosphate(1-oleyl-2-lyso-phosphatidate , 1-palmitoylglycerol 3-phosphate , 1-stearoyl-sn-glycerol 3-phosphate). This can be achieve by a sn-glycerol-3-phosphate 1-0-acyltransferase that interacts either with a long-chain acyl-CoA or with an acyl-[acp]. The 1-acyl-sn-glycerol 3-phosphate is transformed into a 1,2-diacyl-sn-glycerol 3-phosphate through a 1-acylglycerol-3-phosphate O-acyltransferase. This compound is then converted into a CPD-diacylglycerol through a CTP (phosphatidate cytididyltransferase. CPD-diacylglycerol can be transformed either to a L-1-phosphatidylserine or a L-1-phosphatidylglycerol-phosphate through a phosphatidylserine synthase or a phosphatidylglycerophosphate synthase respectively. The L-1-phosphatidylserine transforms into L-1-phosphatidylethanolamine through a phosphatidylserine decarboxylase, o the other hand L-1-phosphatidylglycerol-phosphate gets transformed into a L-1-phosphatidyl-glycerol through a phosphatidylglycerophosphatase. These 2 products combines produce a cardiolipin and a ethanolamine. The L-1 phosphatidyl-glycerol can also interact with cardiolipin synthase resulting in a glycerol and a cardiolipin.

## References
PMID 26443744

Pathway: Phospholipid Biosynthesis CL(15:1(11Z)/15:1(9Z)/20:0/20:1(11Z)) (PW761235)